Cardiolipin Biosynthesis CL(i-13:0/14:0/i-16:0/i-21:0) (SMP0310702, PW316359)

Organism: Mus musculus
Category: Metabolite Pathway / Metabolic
Propagated by homology from PW233307

Summary:
Cardiolipin (CL) is an important component of the inner mitochondrial membrane where it constitutes about 20% of the total lipid composition. It is essential for the optimal function of numerous enzymes that are involved in mitochondrial energy metabolism (Wikipedia). Cardiolipin biosynthesis occurs mainly in the mitochondria, but there also exists an alternative synthesis route for CDP-diacylglycerol that takes place in the endoplasmic reticulum. This second route may supplement this pathway. All membrane-localized enzymes are coloured dark green in the image. First, dihydroxyacetone phosphate (or glycerone phosphate) from glycolysis is used by the cytosolic enzyme glycerol-3-phosphate dehydrogenase [NAD(+)] to synthesize sn-glycerol 3-phosphate. Second, the mitochondrial outer membrane enzyme glycerol-3-phosphate acyltransferase esterifies an acyl-group to the sn-1 position of sn-glycerol 3-phosphate to form 1-acyl-sn-glycerol 3-phosphate (lysophosphatidic acid or LPA). Third, the enzyme 1-acyl-sn-glycerol-3-phosphate acyltransferase converts LPA into phosphatidic acid (PA or 1,2-diacyl-sn-glycerol 3-phosphate) by esterifying an acyl-group to the sn-2 position of the glycerol backbone. PA is then transferred to the inner mitochondrial membrane to continue cardiolipin synthesis. Fourth, magnesium-dependent phosphatidate cytidylyltransferase catalyzes the conversion of PA into CDP-diacylglycerol. Fifth, CDP-diacylglycerol--glycerol-3-phosphate 3-phosphatidyltransferase synthesizes phosphatidylglycerophosphate (PGP). Sixth, phosphatidylglycerophosphatase and protein-tyrosine phosphatase dephosphorylates PGP to form phosphatidylglycerol (PG). Last, cardiolipin synthase catalyzes the synthesis of cardiolipin by transferring a phosphatidyl group from a second CDP-diacylglycerol to PG. It requires a divalent metal cation cofactor.

Proteins:
Glycerol-3-phosphate dehydrogenase [NAD(+)], cytoplasmic (Gpd1, P13707); Glycerol-3-phosphate dehydrogenase [NAD(+)], cytoplasmic (Gpd1, Q5DTS5); 1-Acyl-sn-glycerol-3-phosphate acyltransferase epsilon (Agpat5, Q9D1E8); 1-acyl-sn-glycerol-3-phosphate acyltransferase epsilon (Agpat5, Q8CGN6); Phosphatidate cytidylyltransferase 2 (Cds2, Q99L43); Phosphatidate cytidylyltransferase 2 (Cds2, Q6NSU1); CDP-diacylglycerol--glycerol-3-phosphate 3-phosphatidyltransferase, mitochondrial (Pgs1, Q8BHF7); CDP-diacylglycerol--glycerol-3-phosphate 3-phosphatidyltransferase, mitochondrial (Pgs1, Q8R4R7); Phosphatidylglycerophosphatase and protein-tyrosine phosphatase 1 (Ptpmt1, Q66GT5); Phosphatidylglycerophosphatase and protein-tyrosine phosphatase 1 (Ptpmt1, Q9D622); Glycerol-3-phosphate acyltransferase; Cardiolipin synthase

Genes in the diagram:
Gpam, Crls1

Metabolites:
CDP-DG(i-16:0/i-21:0); Coenzyme A; Cytidine monophosphate; Cytidine triphosphate; Dihydroxyacetone phosphate; Glycerol 3-phosphate; Hydrogen Ion; Isotridecanoyl-CoA; LysoPA(i-13:0/0:0); NAD; NADH; PG(16:0/16:0); Phosphate; Pyrophosphate; Tetradecanoyl-CoA ; Water

Reactions among these elements:
1. Dihydroxyacetone phosphate + NADH => Glycerol 3-phosphate + NAD; enzyme: Glycerol-3-phosphate dehydrogenase [NAD(+)], cytoplasmic (Gpd1)
2. Isotridecanoyl-CoA + Glycerol 3-phosphate => Coenzyme A + LysoPA(i-13:0/0:0); enzyme: Glycerol-3-phosphate acyltransferase

References:
PMID 3027100, PMID 3755721, PMID 3015943, PMID 1721057, PMID 16682971, PMID 16141072